Pathway: Biosynthesis of secondary metabolites - Neisseria meningitidis M01-240355 (serogroup B) (part 1 of 2)
KEGG pathway nms01110
Organism: Neisseria meningitidis M01-240355 (serogroup B) (Prokaryotes > Bacteria > Betaproteobacteria > Neisseria)
Projected from a reference pathway through KEGG orthologs, so not all of it need apply to this organism.
Class: Pathway map

[Valine/isoleucine biosynthesis, pyruvate => valine / 2-oxobutanoate => isoleucine (module M00019, complete in this genome)]
1. Pyruvate <=> (S)-2-Acetolactate. (S)-2-Acetolactate + CO2 <=> 2 Pyruvate (R00226, EC 2.2.1.6). Catalysed by acetolactate synthase I/II/III large subunit: ilvB (NMBM01240355_1489); acetolactate synthase I/III small subunit: ilvN (NMBM01240355_1488).
2. (S)-2-Acetolactate <=> 3-Hydroxy-3-methyl-2-oxobutanoic acid (R05071, EC 1.1.1.86). Catalysed by ketol-acid reductoisomerase: ilvC (NMBM01240355_1486).
3. 3-Hydroxy-3-methyl-2-oxobutanoic acid <=> (R)-2,3-Dihydroxy-3-methylbutanoate. (R)-2,3-Dihydroxy-3-methylbutanoate + NADP+ <=> 3-Hydroxy-3-methyl-2-oxobutanoic acid + NADPH + H+ (R04440, EC 1.1.1.86). Catalysed by ketol-acid reductoisomerase: ilvC.
Alternative to steps 2-3: (S)-2-Acetolactate => (R)-2,3-Dihydroxy-3-methylbutanoate. (R)-2,3-Dihydroxy-3-methylbutanoate + NADP+ <=> (S)-2-Acetolactate + NADPH + H+ (R04439, EC 1.1.1.86). Catalysed by ketol-acid reductoisomerase: ilvC.
4. (R)-2,3-Dihydroxy-3-methylbutanoate <=> 3-Methyl-2-oxobutanoic acid. (R)-2,3-Dihydroxy-3-methylbutanoate <=> 3-Methyl-2-oxobutanoic acid + H2O (R04441, EC 4.2.1.9). Catalysed by dihydroxy-acid dehydratase: ilvD (NMBM01240355_1114).
5. 3-Methyl-2-oxobutanoic acid <=> L-Valine. L-Valine + 2-Oxoglutarate <=> 3-Methyl-2-oxobutanoic acid + L-Glutamate (R01214, EC 2.6.1.42). Catalysed by branched-chain amino acid aminotransferase: ilvE (NMBM01240355_0347).
6. New starting compound: 2-Oxobutanoate <=> (S)-2-Aceto-2-hydroxybutanoate. Pyruvate + 2-Oxobutanoate <=> (S)-2-Aceto-2-hydroxybutanoate + CO2 (R08648, EC 2.2.1.6). Catalysed by acetolactate synthase I/II/III large subunit: ilvB; acetolactate synthase I/III small subunit: ilvN.
7. (S)-2-Aceto-2-hydroxybutanoate <=> (R)-3-Hydroxy-3-methyl-2-oxopentanoate (R05069, EC 1.1.1.86). Catalysed by ketol-acid reductoisomerase: ilvC.
8. (R)-3-Hydroxy-3-methyl-2-oxopentanoate <=> (R)-2,3-Dihydroxy-3-methylpentanoate. (R)-2,3-Dihydroxy-3-methylpentanoate + NADP+ <=> (R)-3-Hydroxy-3-methyl-2-oxopentanoate + NADPH + H+ (R05068, EC 1.1.1.86). Catalysed by ketol-acid reductoisomerase: ilvC.
9. (R)-2,3-Dihydroxy-3-methylpentanoate <=> (S)-3-Methyl-2-oxopentanoic acid. (R)-2,3-Dihydroxy-3-methylpentanoate <=> (S)-3-Methyl-2-oxopentanoic acid + H2O (R05070, EC 4.2.1.9). Catalysed by dihydroxy-acid dehydratase: ilvD.
10. (S)-3-Methyl-2-oxopentanoic acid <=> L-Isoleucine. L-Isoleucine + 2-Oxoglutarate <=> (S)-3-Methyl-2-oxopentanoic acid + L-Glutamate (R02199, EC 2.6.1.42). Catalysed by branched-chain amino acid aminotransferase: ilvE.

[Histidine biosynthesis, PRPP => histidine (module M00026, complete in this genome)]
1. 5-Phospho-alpha-D-ribose 1-diphosphate <=> 1-(5-Phospho-D-ribosyl)-ATP. 1-(5-Phospho-D-ribosyl)-ATP + Diphosphate <=> ATP + 5-Phospho-alpha-D-ribose 1-diphosphate (R01071, EC 2.4.2.17). Catalysed by ATP phosphoribosyltransferase: hisG (NMBM01240355_1505); ATP phosphoribosyltransferase regulatory subunit: NMBM01240355_0812.
2. 1-(5-Phospho-D-ribosyl)-ATP <=> Phosphoribosyl-AMP. 1-(5-Phospho-D-ribosyl)-ATP + H2O <=> Phosphoribosyl-AMP + Diphosphate (R04035, EC 3.6.1.31). Catalysed by phosphoribosyl-ATP pyrophosphohydrolase: NMBM01240355_0605.
3. Phosphoribosyl-AMP <=> 5-(5-Phospho-D-ribosylaminoformimino)-1-(5-phosphoribosyl)-imidazole-4-carboxamide. Phosphoribosyl-AMP + H2O <=> 5-(5-Phospho-D-ribosylaminoformimino)-1-(5-phosphoribosyl)-imidazole-4-carboxamide (R04037, EC 3.5.4.19). Catalysed by phosphoribosyl-AMP cyclohydrolase: NMBM01240355_0629.
4. 5-(5-Phospho-D-ribosylaminoformimino)-1-(5-phosphoribosyl)-imidazole-4-carboxamide <=> N-(5'-Phospho-D-1'-ribulosylformimino)-5-amino-1-(5''-phospho-D-ribosyl)-4-imidazolecarboxamide (R04640, EC 5.3.1.16). Catalysed by phosphoribosylformimino-5-aminoimidazole carboxamide ribotide isomerase: hisA (NMBM01240355_0631).
5. N-(5'-Phospho-D-1'-ribulosylformimino)-5-amino-1-(5''-phospho-D-ribosyl)-4-imidazolecarboxamide <=> D-erythro-1-(Imidazol-4-yl)glycerol 3-phosphate. N-(5'-Phospho-D-1'-ribulosylformimino)-5-amino-1-(5''-phospho-D-ribosyl)-4-imidazolecarboxamide + L-Glutamine <=> D-erythro-1-(Imidazol-4-yl)glycerol 3-phosphate + 1-(5'-Phosphoribosyl)-5-amino-4-imidazolecarboxamide + L-Glutamate (R04558, EC 4.3.2.10). Catalysed by imidazole glycerol-phosphate synthase subunit HisF: NMBM01240355_0630; imidazole glycerol-phosphate synthase subunit HisH: hisH (NMBM01240355_0632).
6. D-erythro-1-(Imidazol-4-yl)glycerol 3-phosphate <=> 3-(Imidazol-4-yl)-2-oxopropyl phosphate. D-erythro-1-(Imidazol-4-yl)glycerol 3-phosphate <=> 3-(Imidazol-4-yl)-2-oxopropyl phosphate + H2O (R03457, EC 4.2.1.19). Catalysed by imidazoleglycerol-phosphate dehydratase: NMBM01240355_1509.
7. 3-(Imidazol-4-yl)-2-oxopropyl phosphate <=> L-Histidinol phosphate. L-Histidinol phosphate + 2-Oxoglutarate <=> 3-(Imidazol-4-yl)-2-oxopropyl phosphate + L-Glutamate (R03243, EC 2.6.1.9). Catalysed by histidinol-phosphate aminotransferase: hisC (NMBM01240355_1508).
8. L-Histidinol phosphate <=> L-Histidinol. L-Histidinol phosphate + H2O <=> L-Histidinol + Orthophosphate (R03013, EC 3.1.3.15). Catalysed by histidinol-phosphatase: NMBM01240355_1047.
9. L-Histidinol <=> L-Histidinal. L-Histidinol + NAD+ <=> L-Histidinal + NADH + H+ (R03012, EC 1.1.1.23). Catalysed by histidinol dehydrogenase: NMBM01240355_1507.
10. L-Histidinal <=> L-Histidine. L-Histidinal + H2O + NAD+ <=> L-Histidine + NADH + H+ (R01163, EC 1.1.1.23). Catalysed by histidinol dehydrogenase: NMBM01240355_1507.

[Heme biosynthesis, plants and bacteria, glutamate => heme (module M00121, complete in this genome)]
1. L-Glutamate <=> L-Glutamyl-tRNA(Glu). tRNA(Glu) + L-Glutamate + ATP <=> L-Glutamyl-tRNA(Glu) + Diphosphate + AMP (R05578, EC 6.1.1.17). Catalysed by glutamyl-tRNA synthetase: gltX (NMBM01240355_0003).
2. L-Glutamyl-tRNA(Glu) <=> (S)-4-Amino-5-oxopentanoate. L-Glutamyl-tRNA(Glu) + NADPH + H+ <=> (S)-4-Amino-5-oxopentanoate + tRNA(Glu) + NADP+ (R04109, EC 1.2.1.70). Catalysed by glutamyl-tRNA reductase: hemA (NMBM01240355_0575).
3. (S)-4-Amino-5-oxopentanoate <=> 5-Aminolevulinate. 5-Aminolevulinate <=> (S)-4-Amino-5-oxopentanoate (R02272, EC 5.4.3.8). Catalysed by glutamate-1-semialdehyde 2,1-aminomutase: hemL (NMBM01240355_1795).
4. 5-Aminolevulinate <=> Porphobilinogen. 2 5-Aminolevulinate <=> Porphobilinogen + 2 H2O (R00036, EC 4.2.1.24). Catalysed by porphobilinogen synthase: NMBM01240355_0801.
5. Porphobilinogen <=> Hydroxymethylbilane. 4 Porphobilinogen + H2O <=> Hydroxymethylbilane + 4 Ammonia (R00084, EC 2.5.1.61). Catalysed by hydroxymethylbilane synthase: hemC (NMBM01240355_0537).
6. Hydroxymethylbilane <=> Uroporphyrinogen III. Hydroxymethylbilane <=> Uroporphyrinogen III + H2O (R03165, EC 4.2.1.75). Catalysed by uroporphyrinogen-III synthase: NMBM01240355_0779.
7. Uroporphyrinogen III <=> Coproporphyrinogen III. Uroporphyrinogen III <=> Coproporphyrinogen III + 4 CO2 (R03197, EC 4.1.1.37). Catalysed by uroporphyrinogen decarboxylase: hemE (NMBM01240355_0782).
8. Coproporphyrinogen III <=> Protoporphyrinogen IX. Coproporphyrinogen III + 2 S-Adenosyl-L-methionine <=> Protoporphyrinogen IX + 2 CO2 + 2 L-Methionine + 2 5'-Deoxyadenosine (R06895, EC 1.3.98.3). Catalysed by oxygen-independent coproporphyrinogen III oxidase: hemN (NMBM01240355_0387).
9. Protoporphyrinogen IX => Protoporphyrin. Protoporphyrinogen IX + 3 Acceptor <=> Protoporphyrin + 3 Reduced acceptor (R12605, EC 1.3.99.-). Catalysed by protoporphyrinogen IX oxidase: NMBM01240355_0321.
10. Protoporphyrin <=> Heme. Protoporphyrin + Fe2+ <=> Heme + 2 H+ (R00310, EC 4.98.1.1). Catalysed by protoporphyrin/coproporphyrin ferrochelatase: hemH (NMBM01240355_0717).

[Siroheme biosynthesis, glutamyl-tRNA => siroheme (module M00846, complete in this genome)]
1. L-Glutamyl-tRNA(Glu) <=> (S)-4-Amino-5-oxopentanoate. Reaction R04109 (hemA), as in step 2 of module M00121.
2. (S)-4-Amino-5-oxopentanoate <=> 5-Aminolevulinate. Reaction R02272 (hemL), as in step 3 of module M00121.
3. 5-Aminolevulinate <=> Porphobilinogen. Reaction R00036 (NMBM01240355_0801), as in step 4 of module M00121.
4. Porphobilinogen <=> Hydroxymethylbilane. Reaction R00084 (hemC), as in step 5 of module M00121.
5. Hydroxymethylbilane <=> Uroporphyrinogen III. Reaction R03165 (NMBM01240355_0779), as in step 6 of module M00121.
6. Uroporphyrinogen III <=> Precorrin 2. 2 S-Adenosyl-L-methionine + Uroporphyrinogen III <=> 2 S-Adenosyl-L-homocysteine + Precorrin 2 (R03194, EC 2.1.1.107). Catalysed by uroporphyrin-III C-methyltransferase / precorrin-2 dehydrogenase / sirohydrochlorin ferrochelatase: cysG (NMBM01240355_1120); uroporphyrin-III C-methyltransferase: NMBM01240355_0780.
7. Precorrin 2 <=> Sirohydrochlorin. Precorrin 2 + NAD+ <=> Sirohydrochlorin + NADH + H+ (R03947, EC 1.3.1.76). Catalysed by uroporphyrin-III C-methyltransferase / precorrin-2 dehydrogenase / sirohydrochlorin ferrochelatase: cysG.
8. Sirohydrochlorin <=> Siroheme. Siroheme + 2 H+ <=> Fe2+ + Sirohydrochlorin (R02864, EC 4.99.1.4). Catalysed by uroporphyrin-III C-methyltransferase / precorrin-2 dehydrogenase / sirohydrochlorin ferrochelatase: cysG.

[Shikimate pathway, phosphoenolpyruvate + erythrose-4P => chorismate (module M00022, complete in this genome)]
1. Phosphoenolpyruvate + D-Erythrose 4-phosphate <=> 2-Dehydro-3-deoxy-D-arabino-heptonate 7-phosphate. Phosphoenolpyruvate + D-Erythrose 4-phosphate + H2O <=> 2-Dehydro-3-deoxy-D-arabino-heptonate 7-phosphate + Orthophosphate (R01826, EC 2.5.1.54). Catalysed by 3-deoxy-7-phosphoheptulonate synthase: NMBM01240355_0318.
2. 2-Dehydro-3-deoxy-D-arabino-heptonate 7-phosphate <=> 3-Dehydroquinate. 2-Dehydro-3-deoxy-D-arabino-heptonate 7-phosphate <=> 3-Dehydroquinate + Orthophosphate (R03083, EC 4.2.3.4). Catalysed by 3-dehydroquinate synthase: aroB (NMBM01240355_1739).
3. 3-Dehydroquinate <=> 3-Dehydroshikimate. 3-Dehydroquinate <=> 3-Dehydroshikimate + H2O (R03084, EC 4.2.1.10). Catalysed by 3-dehydroquinate dehydratase I: NMBM01240355_1376.
4. 3-Dehydroshikimate <=> Shikimate. Shikimate + NADP+ <=> 3-Dehydroshikimate + NADPH + H+ (R02413, EC 1.1.1.25). Catalysed by shikimate dehydrogenase: NMBM01240355_0368.
5. Shikimate <=> Shikimate 3-phosphate. ATP + Shikimate <=> ADP + Shikimate 3-phosphate (R02412, EC 2.7.1.71). Catalysed by shikimate kinase: NMBM01240355_1738.
6. Shikimate 3-phosphate <=> 5-O-(1-Carboxyvinyl)-3-phosphoshikimate. Phosphoenolpyruvate + Shikimate 3-phosphate <=> Orthophosphate + 5-O-(1-Carboxyvinyl)-3-phosphoshikimate (R03460, EC 2.5.1.19). Catalysed by 3-phosphoshikimate 1-carboxyvinyltransferase: aroA (NMBM01240355_1361).
7. 5-O-(1-Carboxyvinyl)-3-phosphoshikimate <=> Chorismate. 5-O-(1-Carboxyvinyl)-3-phosphoshikimate <=> Chorismate + Orthophosphate (R01714, EC 4.2.3.5). Catalysed by chorismate synthase: aroC (NMBM01240355_1607).

[Tryptophan biosynthesis, chorismate => tryptophan (module M00023, complete in this genome)]
1. Chorismate <=> Anthranilate. Chorismate + Ammonia <=> Anthranilate + Pyruvate + H2O (R00985, EC 4.1.3.27). Catalysed by anthranilate synthase component I: trpE (NMBM01240355_1023); anthranilate synthase component II: NMBM01240355_0963. Alternatively: Chorismate + L-Glutamine <=> Anthranilate + Pyruvate + L-Glutamate (R00986, EC 4.1.3.27). Catalysed by anthranilate synthase component I: trpE; anthranilate synthase component II: NMBM01240355_0963.
2. Anthranilate <=> N-(5-Phospho-D-ribosyl)anthranilate. N-(5-Phospho-D-ribosyl)anthranilate + Diphosphate <=> Anthranilate + 5-Phospho-alpha-D-ribose 1-diphosphate (R01073, EC 2.4.2.18). Catalysed by anthranilate phosphoribosyltransferase: NMBM01240355_0964.
3. N-(5-Phospho-D-ribosyl)anthranilate <=> 1-(2-Carboxyphenylamino)-1-deoxy-D-ribulose 5-phosphate (R03509, EC 5.3.1.24). Catalysed by phosphoribosylanthranilate isomerase: NMBM01240355_0687.
4. 1-(2-Carboxyphenylamino)-1-deoxy-D-ribulose 5-phosphate <=> Indoleglycerol phosphate. 1-(2-Carboxyphenylamino)-1-deoxy-D-ribulose 5-phosphate <=> Indoleglycerol phosphate + CO2 + H2O (R03508, EC 4.1.1.48). Catalysed by indole-3-glycerol phosphate synthase: NMBM01240355_0280.
5. Indoleglycerol phosphate <=> L-Tryptophan. L-Serine + Indoleglycerol phosphate <=> L-Tryptophan + D-Glyceraldehyde 3-phosphate + H2O (R02722, EC 4.2.1.20). Catalysed by tryptophan synthase alpha chain: trpA (NMBM01240355_0676); tryptophan synthase beta chain: trpB (NMBM01240355_0698).

[Threonine biosynthesis, aspartate => homoserine => threonine (module M00018, complete in this genome)]
1. L-Aspartate <=> 4-Phospho-L-aspartate. ATP + L-Aspartate <=> ADP + 4-Phospho-L-aspartate (R00480, EC 2.7.2.4). Catalysed by aspartate kinase: NMBM01240355_1423.
2. 4-Phospho-L-aspartate <=> L-Aspartate 4-semialdehyde. L-Aspartate 4-semialdehyde + Orthophosphate + NADP+ <=> 4-Phospho-L-aspartate + NADPH + H+ (R02291, EC 1.2.1.11). Catalysed by aspartate-semialdehyde dehydrogenase: asd (NMBM01240355_2015).
3. L-Aspartate 4-semialdehyde <=> L-Homoserine. L-Homoserine + NAD+ <=> L-Aspartate 4-semialdehyde + NADH + H+ (R01773, EC 1.1.1.3). Catalysed by homoserine dehydrogenase: NMBM01240355_1147. Alternatively: L-Homoserine + NADP+ <=> L-Aspartate 4-semialdehyde + NADPH + H+ (R01775, EC 1.1.1.3). Catalysed by homoserine dehydrogenase: NMBM01240355_1147.
4. L-Homoserine <=> O-Phospho-L-homoserine. ATP + L-Homoserine <=> ADP + O-Phospho-L-homoserine (R01771, EC 2.7.1.39). Catalysed by homoserine kinase type II: thrB (NMBM01240355_1964).
5. O-Phospho-L-homoserine <=> L-Threonine. O-Phospho-L-homoserine + H2O <=> L-Threonine + Orthophosphate (R01466, EC 4.2.3.1). Catalysed by threonine synthase: thrC (NMBM01240355_1182).

[Leucine biosynthesis, 2-oxoisovalerate => 2-oxoisocaproate (module M00432, complete in this genome)]
1. 3-Methyl-2-oxobutanoic acid + Acetyl-CoA <=> alpha-Isopropylmalate. alpha-Isopropylmalate + CoA <=> Acetyl-CoA + 3-Methyl-2-oxobutanoic acid + H2O (R01213, EC 2.3.3.13). Catalysed by 2-isopropylmalate synthase: leuA (NMBM01240355_1041).
2. alpha-Isopropylmalate <=> (2R,3S)-3-Isopropylmalate. alpha-Isopropylmalate <=> 2-Isopropylmaleate + H2O (R03968, EC 4.2.1.33). Catalysed by 3-isopropylmalate/(R)-2-methylmalate dehydratase large subunit: NMBM01240355_1191; 3-isopropylmalate/(R)-2-methylmalate dehydratase small subunit: NMBM01240355_1193. Then: (2R,3S)-3-Isopropylmalate <=> 2-Isopropylmaleate + H2O (R04001, EC 4.2.1.33). Catalysed by 3-isopropylmalate/(R)-2-methylmalate dehydratase large subunit: NMBM01240355_1191; 3-isopropylmalate/(R)-2-methylmalate dehydratase small subunit: NMBM01240355_1193.
3. (2R,3S)-3-Isopropylmalate => 4-Methyl-2-oxopentanoate. (2R,3S)-3-Isopropylmalate + NAD+ <=> (2S)-2-Isopropyl-3-oxosuccinate + NADH + H+ (R04426, EC 1.1.1.85). Catalysed by 3-isopropylmalate dehydrogenase: leuB (NMBM01240355_1195). Then: 4-Methyl-2-oxopentanoate + CO2 <=> (2S)-2-Isopropyl-3-oxosuccinate (R01652). Non-enzymatic.

[dTDP-L-Rha biosynthesis, Glc-1P => dTDP-L-Rha (module M00793, complete in this genome)]
1. D-Glucose 1-phosphate <=> dTDP-glucose. dTTP + D-Glucose 1-phosphate <=> Diphosphate + dTDP-glucose (R02328, EC 2.7.7.24). Catalysed by glucose-1-phosphate thymidylyltransferase: NMBM01240355_0065, NMBM01240355_0082.
2. dTDP-glucose <=> dTDP-4-oxo-6-deoxy-D-glucose. dTDP-glucose <=> dTDP-4-oxo-6-deoxy-D-glucose + H2O (R06513, EC 4.2.1.46). Catalysed by dTDP-glucose 4,6-dehydratase: rfbB1 (NMBM01240355_0066), rfbB2 (NMBM01240355_0081).
3. dTDP-4-oxo-6-deoxy-D-glucose <=> dTDP-4-dehydro-beta-L-rhamnose (R06514, EC 5.1.3.13). Catalysed by dTDP-4-dehydrorhamnose 3,5-epimerase: rfbC1 (NMBM01240355_0064), rfbC2 (NMBM01240355_0083).
4. dTDP-4-dehydro-beta-L-rhamnose <=> dTDP-L-rhamnose. dTDP-L-rhamnose + NADP+ <=> dTDP-4-dehydro-beta-L-rhamnose + NADPH + H+ (R02777, EC 1.1.1.133). Catalysed by dTDP-4-dehydrorhamnose reductase: rfbD (NMBM01240355_0758).

[Phenylalanine biosynthesis, chorismate => phenylpyruvate => phenylalanine (module M00024, complete in this genome)]
1. Chorismate <=> Prephenate (R01715, EC 5.4.99.5). Catalysed by chorismate mutase / prephenate dehydratase: NMBM01240355_0454.
2. Prephenate <=> Phenylpyruvate. Prephenate <=> Phenylpyruvate + H2O + CO2 (R01373, EC 4.2.1.51). Catalysed by chorismate mutase / prephenate dehydratase: NMBM01240355_0454.
3. Phenylpyruvate <=> L-Phenylalanine. L-Phenylalanine + 2-Oxoglutarate <=> Phenylpyruvate + L-Glutamate (R00694, EC 2.6.1.1, 2.6.1.57, 2.6.1.9). Catalysed by aspartate aminotransferase: NMBM01240355_0538; histidinol-phosphate aminotransferase: hisC; aromatic-amino-acid transaminase: NMBM01240355_1605.

[Cysteine biosynthesis, serine => cysteine (module M00021, complete in this genome)]
1. L-Serine <=> O-Acetyl-L-serine. L-Serine + Acetyl-CoA <=> O-Acetyl-L-serine + CoA (R00586, EC 2.3.1.30). Catalysed by serine O-acetyltransferase: cysE (NMBM01240355_0557).
2. O-Acetyl-L-serine + Hydrogen sulfide <=> L-Cysteine. O-Acetyl-L-serine + Hydrogen sulfide <=> L-Cysteine + Acetate (R00897, EC 2.5.1.47). Catalysed by cysteine synthase: cysK (NMBM01240355_0765).

[Riboflavin biosynthesis, plants and bacteria, GTP => riboflavin/FMN/FAD (module M00125, partly present)]
1. GTP <=> 2,5-Diamino-6-(5-phospho-D-ribosylamino)pyrimidin-4(3H)-one. GTP + 4 H2O <=> Formate + 2,5-Diamino-6-(5-phospho-D-ribosylamino)pyrimidin-4(3H)-one + 2 Orthophosphate (R00425, EC 3.5.4.25). Catalysed by GTP cyclohydrolase II: NMBM01240355_1173; 3,4-dihydroxy 2-butanone 4-phosphate synthase / GTP cyclohydrolase II: NMBM01240355_1175.
2. 2,5-Diamino-6-(5-phospho-D-ribosylamino)pyrimidin-4(3H)-one <=> 5-Amino-6-(5'-phosphoribosylamino)uracil. 2,5-Diamino-6-(5-phospho-D-ribosylamino)pyrimidin-4(3H)-one + H2O <=> 5-Amino-6-(5'-phosphoribosylamino)uracil + Ammonia (R03459, EC 3.5.4.26). Catalysed by diaminohydroxyphosphoribosylaminopyrimidine deaminase / 5-amino-6-(5-phosphoribosylamino)uracil reductase: ribD (NMBM01240355_1742).
3. 5-Amino-6-(5'-phosphoribosylamino)uracil <=> 5-Amino-6-(5'-phospho-D-ribitylamino)uracil. 5-Amino-6-(5'-phospho-D-ribitylamino)uracil + NADP+ <=> 5-Amino-6-(5'-phosphoribosylamino)uracil + NADPH + H+ (R03458, EC 1.1.1.193). Catalysed by diaminohydroxyphosphoribosylaminopyrimidine deaminase / 5-amino-6-(5-phosphoribosylamino)uracil reductase: ribD.
4. 5-Amino-6-(5'-phospho-D-ribitylamino)uracil <=> 5-Amino-6-(1-D-ribitylamino)uracil. Reaction R07280. No gene is listed for this step.
5. New starting compound: D-Ribulose 5-phosphate <=> L-3,4-Dihydroxybutan-2-one 4-phosphate. D-Ribulose 5-phosphate <=> L-3,4-Dihydroxybutan-2-one 4-phosphate + Formate (R07281, EC 4.1.99.12). Catalysed by 3,4-dihydroxy 2-butanone 4-phosphate synthase / GTP cyclohydrolase II: NMBM01240355_1175.
6. 5-Amino-6-(1-D-ribitylamino)uracil + L-3,4-Dihydroxybutan-2-one 4-phosphate <=> 6,7-Dimethyl-8-(D-ribityl)lumazine. 5-Amino-6-(1-D-ribitylamino)uracil + L-3,4-Dihydroxybutan-2-one 4-phosphate <=> 6,7-Dimethyl-8-(D-ribityl)lumazine + 2 H2O + Orthophosphate (R04457, EC 2.5.1.78). Catalysed by 6,7-dimethyl-8-ribityllumazine synthase: ribH (NMBM01240355_0683).
7. 6,7-Dimethyl-8-(D-ribityl)lumazine <=> Riboflavin. 2 6,7-Dimethyl-8-(D-ribityl)lumazine <=> Riboflavin + 5-Amino-6-(1-D-ribitylamino)uracil (R00066, EC 2.5.1.9). Catalysed by riboflavin synthase: ribE (NMBM01240355_1166).
8. Riboflavin <=> FMN. ATP + Riboflavin <=> ADP + FMN (R00549, EC 2.7.1.26). Catalysed by riboflavin kinase / FMN adenylyltransferase: ribF (NMBM01240355_1769).
9. FMN <=> FAD. ATP + FMN <=> Diphosphate + FAD (R00161, EC 2.7.7.2). Catalysed by riboflavin kinase / FMN adenylyltransferase: ribF.

[C5 isoprenoid biosynthesis, non-mevalonate pathway (module M00096, partly present)]
1. D-Glyceraldehyde 3-phosphate + Pyruvate <=> 1-Deoxy-D-xylulose 5-phosphate. Pyruvate + D-Glyceraldehyde 3-phosphate <=> 1-Deoxy-D-xylulose 5-phosphate + CO2 (R05636, EC 2.2.1.7). Catalysed by 1-deoxy-D-xylulose-5-phosphate synthase: dxs (NMBM01240355_1797).
2. 1-Deoxy-D-xylulose 5-phosphate <=> 2-C-Methyl-D-erythritol 4-phosphate. 2-C-Methyl-D-erythritol 4-phosphate + NADP+ <=> 1-Deoxy-D-xylulose 5-phosphate + NADPH + H+ (R05688, EC 1.1.1.267). Catalysed by 1-deoxy-D-xylulose-5-phosphate reductoisomerase: dxr (NMBM01240355_0187).
3. 2-C-Methyl-D-erythritol 4-phosphate <=> 4-(Cytidine 5'-diphospho)-2-C-methyl-D-erythritol. 2-C-Methyl-D-erythritol 4-phosphate + CTP <=> 4-(Cytidine 5'-diphospho)-2-C-methyl-D-erythritol + Diphosphate (R05633, EC 2.7.7.60). Catalysed by 2-C-methyl-D-erythritol 4-phosphate cytidylyltransferase: ispD (NMBM01240355_1435).
4. 4-(Cytidine 5'-diphospho)-2-C-methyl-D-erythritol <=> 2-Phospho-4-(cytidine 5'-diphospho)-2-C-methyl-D-erythritol. 4-(Cytidine 5'-diphospho)-2-C-methyl-D-erythritol + ATP <=> 2-Phospho-4-(cytidine 5'-diphospho)-2-C-methyl-D-erythritol + ADP (R05634, EC 2.7.1.148). Catalysed by 4-diphosphocytidyl-2-C-methyl-D-erythritol kinase: ispE (NMBM01240355_0868).
5. 2-Phospho-4-(cytidine 5'-diphospho)-2-C-methyl-D-erythritol <=> 2-C-Methyl-D-erythritol 2,4-cyclodiphosphate. 2-Phospho-4-(cytidine 5'-diphospho)-2-C-methyl-D-erythritol <=> 2-C-Methyl-D-erythritol 2,4-cyclodiphosphate + CMP (R05637, EC 4.6.1.12). Catalysed by 2-C-methyl-D-erythritol 2,4-cyclodiphosphate synthase: ispF (NMBM01240355_1434).
6. 2-C-Methyl-D-erythritol 2,4-cyclodiphosphate <=> 1-Hydroxy-2-methyl-2-butenyl 4-diphosphate. 2-C-Methyl-D-erythritol 2,4-cyclodiphosphate + 2 Reduced ferredoxin <=> 1-Hydroxy-2-methyl-2-butenyl 4-diphosphate + H2O + 2 Oxidized ferredoxin (R08689, EC 1.17.7.1). Catalysed by (E)-4-hydroxy-3-methylbut-2-enyl-diphosphate synthase: ispG (NMBM01240355_1250). Alternatively: 1-Hydroxy-2-methyl-2-butenyl 4-diphosphate + H2O + Oxidized flavodoxin <=> 2-C-Methyl-D-erythritol 2,4-cyclodiphosphate + Reduced flavodoxin (R10859, EC 1.17.7.3). Catalysed by (E)-4-hydroxy-3-methylbut-2-enyl-diphosphate synthase: ispG.
7. 1-Hydroxy-2-methyl-2-butenyl 4-diphosphate <=> Isopentenyl diphosphate. 1-Hydroxy-2-methyl-2-butenyl 4-diphosphate + 2 Reduced ferredoxin + 2 H+ <=> Isopentenyl diphosphate + 2 Oxidized ferredoxin + H2O (R05884, EC 1.17.7.4). Catalysed by 4-hydroxy-3-methylbut-2-en-1-yl diphosphate reductase: ispH (NMBM01240355_1766).
8. Isopentenyl diphosphate <=> Dimethylallyl diphosphate. Reaction R01123. No gene is listed for this step.

[Lysine biosynthesis, DAP aminotransferase pathway, aspartate => lysine (module M00527, partly present)]
1. L-Aspartate <=> 4-Phospho-L-aspartate. Reaction R00480 (NMBM01240355_1423), as in step 1 of module M00018.
2. 4-Phospho-L-aspartate <=> L-Aspartate 4-semialdehyde. Reaction R02291 (asd), as in step 2 of module M00018.
3. L-Aspartate 4-semialdehyde <=> (2S,4S)-4-Hydroxy-2,3,4,5-tetrahydrodipicolinate. L-Aspartate 4-semialdehyde + Pyruvate <=> (2S,4S)-4-Hydroxy-2,3,4,5-tetrahydrodipicolinate + H2O (R10147, EC 4.3.3.7). Catalysed by 4-hydroxy-tetrahydrodipicolinate synthase: dapA (NMBM01240355_0928).
4. (2S,4S)-4-Hydroxy-2,3,4,5-tetrahydrodipicolinate <=> 2,3,4,5-Tetrahydrodipicolinate. 2,3,4,5-Tetrahydrodipicolinate + NAD+ + H2O <=> (2S,4S)-4-Hydroxy-2,3,4,5-tetrahydrodipicolinate + NADH + H+ (R04198, EC 1.17.1.8). Catalysed by 4-hydroxy-tetrahydrodipicolinate reductase: dapB (NMBM01240355_0205). Alternatively: 2,3,4,5-Tetrahydrodipicolinate + NADP+ + H2O <=> (2S,4S)-4-Hydroxy-2,3,4,5-tetrahydrodipicolinate + NADPH + H+ (R04199, EC 1.17.1.8). Catalysed by 4-hydroxy-tetrahydrodipicolinate reductase: dapB.
5. 2,3,4,5-Tetrahydrodipicolinate <=> LL-2,6-Diaminoheptanedioate. Reaction R07613. No gene is listed for this step.
6. LL-2,6-Diaminoheptanedioate <=> meso-2,6-Diaminoheptanedioate (R02735, EC 5.1.1.7). Catalysed by diaminopimelate epimerase: dapF (NMBM01240355_0763).
7. meso-2,6-Diaminoheptanedioate <=> L-Lysine. meso-2,6-Diaminoheptanedioate <=> L-Lysine + CO2 (R00451, EC 4.1.1.20). Catalysed by diaminopimelate decarboxylase: lysA (NMBM01240355_1907).

[Ubiquinone biosynthesis, prokaryotes, chorismate (+ polyprenyl-PP) => ubiquinol (module M00117, partly present)]
1. Chorismate <=> 4-Hydroxybenzoate. 4-Hydroxybenzoate + Pyruvate <=> Chorismate (R01302, EC 4.1.3.40). Catalysed by chorismate lyase: NMBM01240355_0735.
2. 4-Hydroxybenzoate + all-trans-Polyprenyl diphosphate <=> 4-Hydroxy-3-polyprenylbenzoate. all-trans-Polyprenyl diphosphate + 4-Hydroxybenzoate <=> 4-Hydroxy-3-polyprenylbenzoate + Diphosphate (R05000, EC 2.5.1.39). Catalysed by 4-hydroxybenzoate polyprenyltransferase: ubiA (NMBM01240355_0736).
3. 4-Hydroxy-3-polyprenylbenzoate <=> 2-Polyprenylphenol. 2-Polyprenylphenol + CO2 <=> 4-Hydroxy-3-polyprenylbenzoate (R04985, EC 4.1.1.98). Catalysed by 4-hydroxy-3-polyprenylbenzoate decarboxylase: ubiD (NMBM01240355_1621); flavin prenyltransferase: NMBM01240355_1873.
4. 2-Polyprenylphenol <=> 2-Polyprenyl-6-hydroxyphenol. Reaction R08768. No gene is listed for this step.
5. 2-Polyprenyl-6-hydroxyphenol <=> 2-Polyprenyl-6-methoxyphenol. 2-Polyprenyl-6-hydroxyphenol + S-Adenosyl-L-methionine <=> 2-Polyprenyl-6-methoxyphenol + S-Adenosyl-L-homocysteine (R08769, EC 2.1.1.222). Catalysed by 2-polyprenyl-6-hydroxyphenyl methylase / 3-demethylubiquinone-9 3-methyltransferase: ubiG (NMBM01240355_1965).
6. 2-Polyprenyl-6-methoxyphenol <=> 2-Methoxy-6-all-trans-polyprenyl-1,4-benzoquinol. Reaction R12658. No gene is listed for this step.
7. 2-Methoxy-6-all-trans-polyprenyl-1,4-benzoquinol <=> 5-Methoxy-2-methyl-3-(all-trans-polyprenyl)benzene-1,4-diol. S-Adenosyl-L-methionine + 2-Methoxy-6-all-trans-polyprenyl-1,4-benzoquinol <=> S-Adenosyl-L-homocysteine + 5-Methoxy-2-methyl-3-(all-trans-polyprenyl)benzene-1,4-diol (R09737, EC 2.1.1.201). Catalysed by demethylmenaquinone methyltransferase / 2-methoxy-6-polyprenyl-1,4-benzoquinol methylase: NMBM01240355_0747.
8. 5-Methoxy-2-methyl-3-(all-trans-polyprenyl)benzene-1,4-diol <=> 3-Demethylubiquinol. Reaction R12067. No gene is listed for this step.
9. 3-Demethylubiquinol <=> Ubiquinol. S-Adenosyl-L-methionine + 3-Demethylubiquinol <=> S-Adenosyl-L-homocysteine + Ubiquinol (R12657, EC 2.1.1.64). Catalysed by 2-polyprenyl-6-hydroxyphenyl methylase / 3-demethylubiquinone-9 3-methyltransferase: ubiG.

[Ornithine-ammonia cycle (module M00978, partly present)]
1. Ammonia <=> L-Glutamine. ATP + L-Glutamate + Ammonia <=> ADP + Orthophosphate + L-Glutamine (R00253, EC 6.3.1.2). Catalysed by glutamine synthetase: glnA (NMBM01240355_0369).
2. L-Glutamine <=> Carbamoyl phosphate. 2 ATP + L-Glutamine + HCO3- + H2O <=> 2 ADP + Orthophosphate + L-Glutamate + Carbamoyl phosphate (R00575, EC 6.3.5.5). Catalysed by carbamoyl-phosphate synthase large subunit: NMBM01240355_1787; carbamoyl-phosphate synthase small subunit: NMBM01240355_1782.
3. Carbamoyl phosphate <=> L-Citrulline. Carbamoyl phosphate + L-Ornithine <=> Orthophosphate + L-Citrulline (R01398, EC 2.1.3.3). Catalysed by ornithine carbamoyltransferase: argF (NMBM01240355_1485).
4. L-Citrulline <=> N-(L-Arginino)succinate. ATP + L-Citrulline + L-Aspartate <=> AMP + Diphosphate + N-(L-Arginino)succinate (R01954, EC 6.3.4.5). Catalysed by argininosuccinate synthase: argG (NMBM01240355_2067).
5. N-(L-Arginino)succinate <=> L-Arginine. N-(L-Arginino)succinate <=> Fumarate + L-Arginine (R01086, EC 4.3.2.1). Catalysed by argininosuccinate lyase: argH (NMBM01240355_0638).
6. L-Arginine <=> CO2 + Ammonia. Reaction R13308. No gene is listed for this step.

[Pantothenate biosynthesis, valine/L-aspartate => pantothenate (module M00119, partly present)]
1. L-Valine <=> 3-Methyl-2-oxobutanoic acid. Reaction R01214 (ilvE), as in step 5 of module M00019.
2. 3-Methyl-2-oxobutanoic acid <=> 2-Dehydropantoate. 5,10-Methylenetetrahydrofolate + 3-Methyl-2-oxobutanoic acid + H2O <=> Tetrahydrofolate + 2-Dehydropantoate (R01226, EC 2.1.2.11). Catalysed by 3-methyl-2-oxobutanoate hydroxymethyltransferase: panB (NMBM01240355_0864).
3. 2-Dehydropantoate <=> (R)-Pantoate. Reaction R02472. No gene is listed for this step.
4. New starting compound: L-Aspartate <=> beta-Alanine. L-Aspartate <=> beta-Alanine + CO2 (R00489, EC 4.1.1.11). Catalysed by aspartate 1-decarboxylase: panD (NMBM01240355_1224).
5. (R)-Pantoate + beta-Alanine <=> Pantothenate. ATP + (R)-Pantoate + beta-Alanine <=> AMP + Diphosphate + Pantothenate (R02473, EC 6.3.2.1). Catalysed by pantoate--beta-alanine ligase: panC (NMBM01240355_0865).

[C10-C20 isoprenoid biosynthesis, bacteria (module M00364, partly present)]
1. Dimethylallyl diphosphate + Isopentenyl diphosphate <=> Geranyl diphosphate. Dimethylallyl diphosphate + Isopentenyl diphosphate <=> Diphosphate + Geranyl diphosphate (R01658, EC 2.5.1.1). Catalysed by farnesyl diphosphate synthase: NMBM01240355_0265.
2. Geranyl diphosphate + Isopentenyl diphosphate <=> trans,trans-Farnesyl diphosphate. Geranyl diphosphate + Isopentenyl diphosphate <=> Diphosphate + trans,trans-Farnesyl diphosphate (R02003, EC 2.5.1.10). Catalysed by farnesyl diphosphate synthase: NMBM01240355_0265.
3. trans,trans-Farnesyl diphosphate + Isopentenyl diphosphate <=> Geranylgeranyl diphosphate. Reaction R02061. No gene is listed for this step.

[Further reactions]
Geranylgeranyl diphosphate <=> Prephytoene diphosphate. 2 Geranylgeranyl diphosphate <=> Diphosphate + Prephytoene diphosphate (R02065, EC 2.5.1.32). Catalysed by 15-cis-phytoene synthase: hpnD (NMBM01240355_1097).
Prephytoene diphosphate <=> 15-cis-Phytoene. Prephytoene diphosphate <=> Diphosphate + 15-cis-Phytoene (R04218, EC 2.5.1.32). Catalysed by 15-cis-phytoene synthase: hpnD.
trans-Anhydromevalonate 5-phosphate <=> Isopentenyl phosphate. trans-Anhydromevalonate 5-phosphate <=> Isopentenyl phosphate + CO2 (R12895, EC 4.1.1.126). Catalysed by flavin prenyltransferase: NMBM01240355_1873.
2-Phosphoglycolate <=> Glycolate. 2-Phosphoglycolate + H2O <=> Glycolate + Orthophosphate (R01334, EC 3.1.3.18). Catalysed by phosphoglycolate phosphatase: gph (NMBM01240355_1408), NMBM01240355_1765.
Hydrogen peroxide <=> Oxygen. 2 Hydrogen peroxide <=> Oxygen + 2 H2O (R00009, EC 1.11.1.6). Catalysed by catalase: NMBM01240355_0222.
Glycine <=> L-Serine. 5,10-Methylenetetrahydrofolate + Glycine + H2O <=> Tetrahydrofolate + L-Serine (R00945, EC 2.1.2.1). Catalysed by glycine hydroxymethyltransferase: NMBM01240355_1027.
Hydroxypyruvate <=> D-Glycerate. D-Glycerate + NAD+ <=> Hydroxypyruvate + NADH + H+ (R01388, EC 1.1.1.29). Catalysed by glycerate dehydrogenase: NMBM01240355_0032.
Glycine <=> Ammonia. Glycine + Tetrahydrofolate + NAD+ <=> 5,10-Methylenetetrahydrofolate + Ammonia + CO2 + NADH + H+ (R01221, EC 1.4.1.27). Catalysed by glycine cleavage system P protein (glycine dehydrogenase): gcvP (NMBM01240355_1602); dihydrolipoyl dehydrogenase: NMBM01240355_0945, NMBM01240355_0954, NMBM01240355_1278; glycine cleavage system T protein (aminomethyltransferase): gcvT (NMBM01240355_0573); glycine cleavage system H protein: gcvH (NMBM01240355_0574).
Demethylmenaquinol <=> Menaquinol. Demethylmenaquinol + S-Adenosyl-L-methionine <=> Menaquinol + S-Adenosyl-L-homocysteine (R09736, EC 2.1.1.163). Catalysed by demethylmenaquinone methyltransferase / 2-methoxy-6-polyprenyl-1,4-benzoquinol methylase: NMBM01240355_0747.
D-Mannose 6-phosphate <=> D-Mannose 1-phosphate (R01818, EC 5.4.2.8). Catalysed by phosphomannomutase / phosphoglucomutase: NMBM01240355_0791.
Anthraniloyl-CoA <=> 2-Methylquinolin-4-ol. Anthraniloyl-CoA + 2 Malonyl-CoA <=> 2-Methylquinolin-4-ol + 3 CO2 + 3 CoA (R12049, EC 2.3.1.-). Catalysed by acyl carrier protein: acpP (NMBM01240355_0228).
